Nucleotide interconversion in Acinetobacter sp RUH2624
Subsystem of AGORA2 Acinetobacter sp RUH2624, a genome-scale metabolic model of Acinetobacter sp RUH2624, version 2.01. It holds 48 reactions and 30 genes.

- AMP + ATP <=> 2 ADP in the cytosol. Adenylate Kinase (EC 2.7.4.3), encoded by HMPREF0014_RS08220.
- AMP + triphosphate(5-) <=> ADP + Diphosphate in the cytosol. adenylate kinase (Inorganic triphosphate) (EC 2.7.4.3), encoded by HMPREF0014_RS08220.
- ATP => 3,5-cyclic AMP(1-) + Diphosphate in the cytosol. Adenylate Cyclase (EC 4.6.1.1), encoded by (HMPREF0014_RS11270 or HMPREF0014_RS16060) or (HMPREF0014_RS11270 or HMPREF0014_RS16060).
- ADPribose + H2O => AMP + 2 H+ + alpha-D-Ribose 5-phosphate in the cytosol. ADPribose Diphosphatase (EC 3.6.1.13), encoded by HMPREF0014_RS24015.
- L-aspartate + GTP + IMP => N6-(1,2-Dicarboxyethyl)-AMP + GDP + 2 H+ + phosphate in the cytosol. Adenylosuccinate Synthase (EC 6.3.4.4), encoded by HMPREF0014_RS08720.
- P(1),P(4)-bis(5-adenosyl) tetraphosphate(4-) + H2O => 2 ADP + 2 H+ in the cytosol. Ap4A hydrolase (EC 3.6.1.41), encoded by HMPREF0014_RS18620.
- H2O + adenosine 3,5-bismonophosphate(4-) => AMP + phosphate in the cytosol. 3, 5-Bisphosphate Nucleotidase (EC 3.1.3.7, 3.1.3.97), encoded by HMPREF0014_RS11220.
- ATP + CMP <=> ADP + CDP in the cytosol. Cytidylate Kinase (CMP) (EC 2.7.4.14, 2.7.4.25), encoded by HMPREF0014_RS11105.
- ATP + CDP <=> ADP + CTP in the cytosol. Nucleoside-Diphosphate Kinase (ATP:CDP) (EC 2.7.4.6), encoded by HMPREF0014_RS22760.
- CTP + H2O + H+ => Ammonium + UTP in the cytosol. dCTP deaminase (EC 3.5.4.13), encoded by HMPREF0014_RS07000.
- ATP + Ammonium + UTP => ADP + CTP + 2 H+ + phosphate in the cytosol. CTP Synthase (NH3) (EC 6.3.4.2), encoded by HMPREF0014_RS12735.
- ATP + UDP <=> ADP + UTP in the cytosol. Nucleoside-Diphosphate Kinase (ATP:UDP) (EC 2.7.4.6), encoded by HMPREF0014_RS22760.
- CDP + Reduced thioredoxin => dCDP + H2O + Oxidized thioredoxin in the cytosol. Ribonucleoside-Diphosphate Reductase (CDP) (EC 1.17.4.1), encoded by HMPREF0014_RS06790 or HMPREF0014_RS06800.
- ATP + dCMP <=> ADP + dCDP in the cytosol. Cytidylate Kinase (dCMP) (EC 2.7.4.13, 2.7.4.14, 2.7.4.25), encoded by HMPREF0014_RS11105.
- ATP + dCDP <=> ADP + dCTP in the cytosol. Nucleoside-Diphosphate Kinase (ATP:dCDP) (EC 2.7.4.6), encoded by HMPREF0014_RS22760.
- dCTP + H2O + H+ => dUTP + Ammonium in the cytosol. dCTP deaminase (EC 3.5.4.13), encoded by HMPREF0014_RS07000.
- ATP + dUDP <=> ADP + dUTP in the cytosol. Nucleoside-Diphosphate Kinase (ATP:dUDP) (EC 2.7.4.6), encoded by HMPREF0014_RS22760.
- ATP + dGMP <=> ADP + dGDP in the cytosol. Deoxyguanylate Kinase (dGMP:ATP) (EC 2.7.4.12, 2.7.4.13, 2.7.4.8), encoded by HMPREF0014_RS19545.
- ATP + dGDP <=> ADP + dGTP in the cytosol. Nucleoside-Diphosphate Kinase (ATP:dGDP) (EC 2.7.4.6), encoded by HMPREF0014_RS22760.
- Deoxyuridine + phosphate <=> 2-Deoxy-D-ribose 1-phosphate + uracil in the cytosol. Deoxyuridine Phosphorylase (EC 2.4.2.1, 2.4.2.2, 2.4.2.3, 2.4.2.4), encoded by HMPREF0014_RS20795.
- H2O + Hypoxanthine + NAD+ => H+ + NADH + Xanthine in the cytosol. hypoxanthine dehydrogenase (EC 1.17.1.4), encoded by HMPREF0014_RS15730 or HMPREF0014_RS15735 or HMPREF0014_RS15735.
- phosphate + xanthosine <=> alpha-D-Ribose 1-phosphate + Xanthine in the cytosol. Purine-Nucleoside Phosphorylase (Xanthosine) (EC 2.4.2.-, 2.4.2.1), encoded by HMPREF0014_RS20795.
- Adenosine + phosphate <=> Adenine + alpha-D-Ribose 1-phosphate in the cytosol. Purine-Nucleoside Phosphorylase (Adenosine) (EC 2.4.2.1), encoded by HMPREF0014_RS20795.
- H2O + IMP + NAD+ => H+ + NADH + Xanthosine 5-phosphate in the cytosol. IMP Dehydrogenase (EC 1.1.1.205), encoded by HMPREF0014_RS20325 or HMPREF0014_RS12930.
- ATP + L-glutamine + H2O + Xanthosine 5-phosphate => AMP + L-glutamate + GMP + 2 H+ + Diphosphate in the cytosol. GMP Synthase (EC 6.3.5.2), encoded by HMPREF0014_RS21880 or HMPREF0014_RS19075.
- ATP + GMP <=> ADP + GDP in the cytosol. Guanylate Kinase (GMP:ATP) (EC 2.7.4.8), encoded by HMPREF0014_RS19545.
- dATP + GMP <=> dADP + GDP in the cytosol. guanylate kinase (GMPdATP) (EC 2.7.4.8), encoded by HMPREF0014_RS19545.
- ATP + dADP <=> ADP + dATP in the cytosol. Nucleoside-Diphosphate Kinase (ATP:dADP) (EC 2.7.4.6), encoded by HMPREF0014_RS22760.
- ATP + dAMP(2-) <=> ADP + dADP in the cytosol. ATP:AMP Phosphotransferase Ec:2.7.4.11, encoded by HMPREF0014_RS08220.
- GMP + H2O => Guanosine + phosphate in the cytosol. 5-Nucleotidase (GMP) (EC 3.1.3.5), encoded by HMPREF0014_RS11960.
- H2O + Xanthosine 5-phosphate => phosphate + xanthosine in the cytosol. 5-Nucleotidase (XMP) (EC 3.1.3.5), encoded by HMPREF0014_RS11960.
- ATP + GDP <=> ADP + GTP in the cytosol. Nucleoside-Diphosphate Kinase (ATP:GDP) (EC 2.7.4.6), encoded by HMPREF0014_RS22760.
- dAMP(2-) + H2O => 2-deoxyadenosine + phosphate in the cytosol. 5-Nucleotidase (dAMP) (EC 3.1.3.5, 3.1.3.89), encoded by HMPREF0014_RS11960.
- 2-deoxyadenosine + H2O + H+ => Deoxyinosine + Ammonium in the cytosol. Deoxyadenosine Deaminase (EC 3.5.4.4), encoded by HMPREF0014_RS24965 or HMPREF0014_RS08675.
- AMP + H2O => Adenosine + phosphate in the cytosol. 5-Nucleotidase (AMP) (EC 3.1.3.5), encoded by HMPREF0014_RS11960.
- dGMP + H2O => Deoxyguanosine + phosphate in the cytosol. 5-Nucleotidase (dGMP) (EC 3.1.3.5, 3.1.3.89), encoded by HMPREF0014_RS11960.
- H2O + Guanosine 3,5-bis(diphosphate) => GDP + Diphosphate in the cytosol. guanosine-3,5-bis(diphosphate) 3-diphosphatase (EC 3.1.7.2), encoded by HMPREF0014_RS22335 or HMPREF0014_RS19555.
- ADP + Reduced thioredoxin => dADP + H2O + Oxidized thioredoxin in the cytosol. Ribonucleoside-Diphosphate Reductase (ADP) (EC 1.17.4.1), encoded by HMPREF0014_RS06790 or HMPREF0014_RS06800.
- GDP + Reduced thioredoxin => dGDP + H2O + Oxidized thioredoxin in the cytosol. Ribonucleoside-Diphosphate Reductase (GDP) (EC 1.17.4.1), encoded by HMPREF0014_RS06790 or HMPREF0014_RS06800.
- Reduced thioredoxin + UDP => dUDP + H2O + Oxidized thioredoxin in the cytosol. Ribonucleoside-Diphosphate Reductase (UDP) (EC 1.17.4.1), encoded by HMPREF0014_RS06790 or HMPREF0014_RS06800.
- ATP + H+ + sulfate => 5-adenylyl sulfate(2-) + Diphosphate in the cytosol. Sulfate Adenylyltransferase (EC 2.7.7.4), encoded by HMPREF0014_RS08100 or HMPREF0014_RS08105.
- 5-adenylyl sulfate(2-) + ATP => ADP + H+ + Phosphoadenosine phosphosulfate in the cytosol. Adenylyl-Sulfate Kinase (EC 2.7.1.25), encoded by HMPREF0014_RS08105.
- dUMP + 5,10-Methylenetetrahydrofolate => 7,8-Dihydrofolate + dTMP in the cytosol. Thymidylate Synthase (EC 2.1.1.45), encoded by HMPREF0014_RS22950.
- ATP + dTMP => ADP + dTDP in the cytosol. DTMP Kinase (EC 2.7.4.12, 2.7.4.13, 2.7.4.9), encoded by HMPREF0014_RS16360.
- ATP + dTDP <=> ADP + dTTP in the cytosol. Nucleoside-Diphosphate Kinase (ATP:dTDP) (EC 2.7.4.6), encoded by HMPREF0014_RS22760.
- ATP + UMP <=> ADP + UDP in the cytosol. UMP Kinase (EC 2.7.4.14, 2.7.4.22, 2.7.4.4), no gene assigned.
- Cytidine + ITP(3-) => CMP + H+ + IDP(3-) in the cytosol. ITPcytidine 5-phosphotransferase (EC 2.7.4.14), encoded by HMPREF0014_RS11105.
- ATP + IDP(3-) <=> ADP + ITP(3-) in the cytosol. Nucleoside-Diphosphate Kinase (ATP:IDP) (EC 2.7.4.6), encoded by HMPREF0014_RS22760.

Genes: HMPREF0014_RS08220, HMPREF0014_RS11270, HMPREF0014_RS16060, HMPREF0014_RS24015, HMPREF0014_RS08105, HMPREF0014_RS08720, HMPREF0014_RS18620, HMPREF0014_RS11220, HMPREF0014_RS12735, HMPREF0014_RS11105, HMPREF0014_RS24965, HMPREF0014_RS08675, HMPREF0014_RS07000, HMPREF0014_RS19545, HMPREF0014_RS16360, HMPREF0014_RS20795, HMPREF0014_RS21880, HMPREF0014_RS19075, HMPREF0014_RS15730, HMPREF0014_RS15735, HMPREF0014_RS20325, HMPREF0014_RS12930, HMPREF0014_RS22760, HMPREF0014_RS11960, HMPREF0014_RS22335, HMPREF0014_RS19555, HMPREF0014_RS06790, HMPREF0014_RS06800, HMPREF0014_RS08100, HMPREF0014_RS22950